Cysteine and methionine metabolism in Fibrobacter succinogenes (strain ATCC 19169 / S85)
Subsystem of Path2Models BMID000000142648, a genome-scale metabolic model of Fibrobacter succinogenes (strain ATCC 19169 / S85). It holds 24 reactions and 22 genes.
The model assigns no subsystems; reactions are grouped by the KEGG pathway of their KEGG reaction, so a group may be only a fragment of its pathway. Arrows are two-way because the pipeline did not curate directions.

1. ATP:L-aspartate 4-phosphotransferase, EC 2.7.2.4
   ATP + L-aspartate(1-) <-> 4-phosphonato-L-aspartic acid(2-) + ADP  (intracellular)
   Genes: FSU_1840

2. L-Aspartate-4-semialdehyde:NADP+ oxidoreductase (phosphorylating), EC 1.2.1.11
   H(+) + 4-phosphonato-L-aspartic acid(2-) + NADPH <-> L-aspartate 4-semialdehyde + NADP(+) + phosphate  (intracellular)
   Genes: FSU_0229

3. L-Homoserine:NAD+ oxidoreductase, EC 1.1.1.3
   H(+) + NADH(2-) + L-aspartate 4-semialdehyde <-> L-homoserine zwitterion + NAD(+)  (intracellular)
   Genes: FSU_2798

4. L-homoserine:NADP+ oxidoreductase, EC 1.1.1.3
   H(+) + L-aspartate 4-semialdehyde + NADPH <-> L-homoserine zwitterion + NADP(+)  (intracellular)
   Genes: FSU_2798

5. Acetyl-CoA:L-homoserine O-acetyltransferase, EC 2.3.1.31
   CoA + O-acetyl-L-homoserine zwitterion <-> acetyl-CoA(4-) + L-homoserine zwitterion  (intracellular)
   Genes: FSU_0385

6. acetyl-CoA:L-serine O-acetyltransferase, EC 2.3.1.30
   CoA + O-acetyl-L-serine zwitterion <-> acetyl-CoA(4-) + L-serine  (intracellular)
   Genes: FSU_0576 or FSU_0836

7. L-cystathionine L-homocysteine-lyase (deaminating; pyruvate-forming), EC 4.4.1.8
   H2O + L-cystathionine dizwitterion <-> homocysteine zwitterion + NH4(+) + pyruvate  (intracellular)
   Genes: FSU_1537 or FSU_1556

8. 5-Methyltetrahydrofolate:L-homocysteine S-methyltransferase, EC 2.1.1.13, 2.1.1.14
   L-methionine zwitterion + (6S)-5,6,7,8-tetrahydrofolate <-> homocysteine zwitterion + 5-methyltetrahydrofolate(2-)  (intracellular)
   Genes: FSU_1627

9. S-Adenosyl-L-homocysteine hydrolase, EC 3.3.1.1
   S-adenosyl-L-homocysteine + H2O <-> homocysteine zwitterion + adenosine  (intracellular)
   Genes: FSU_1754 or FSU_2497

10. O-acetyl-L-homoserine:hydrogen sulfide S-(3-amino-3-carboxypropyl)transferase, EC 2.5.1.49, 4.2.99.10, 4.2.99.8
   O-acetyl-L-homoserine zwitterion + hydrogen sulfide <-> homocysteine zwitterion + acetate  (intracellular)
   Genes: FSU_0558 or FSU_0565 or FSU_1526 or FSU_1584

11. O3-acetyl-L-serine:hydrogen-sulfide 2-amino-2-carboxyethyltransferase, EC 2.5.1.47, 2.5.1.49, 2.5.1.65, 4.2.99.8
   acetate + L-cysteine zwitterion <-> O-acetyl-L-serine zwitterion + hydrogen sulfide  (intracellular)
   Genes: FSU_0912 or FSU_1527 or FSU_1538

12. D-cysteine sulfide-lyase (deaminating; pyruvate-forming), EC 4.4.1.15
   H2O + D-cysteine zwitterion <-> H(+) + NH4(+) + pyruvate + hydrogen sulfide  (intracellular)
   Genes: FSU_3220

13. L-Cysteine hydrogen-sulfide-lyase (deaminating; pyruvate-forming), EC 4.1.99.1, 4.4.1.1, 4.4.1.8
   H2O + L-cysteine zwitterion <-> H(+) + NH4(+) + pyruvate + hydrogen sulfide  (intracellular)
   Genes: FSU_1537 or FSU_1556

14. L-Cystine L-Cysteine-lyase (deaminating), EC 4.4.1.1, 4.4.1.8
   H2O + L-cystine zwitterion <-> NH4(+) + pyruvate + 3-disulfanyl-L-alanine zwitterion  (intracellular)
   Genes: FSU_1537 or FSU_1556

15. O-acetyl-L-homoserine acetate-lyase (L-homocysteine forming), EC 2.5.1.49
   H(+) + thioredoxin + trioxidosulfanidosulfate(1-) + O-acetyl-L-homoserine zwitterion <-> homocysteine zwitterion + thioredoxin disulfide + acetate + HSO(3)(-)  (intracellular)
   Genes: FSU_0558 or FSU_0565 or FSU_1526 or FSU_1584

16. S-Adenosyl-L-methionine:L-homocysteine S-methyltransferase, EC 2.1.1.-, 2.1.1.10
   H(+) + S-adenosyl-L-homocysteine + L-methionine zwitterion <-> homocysteine zwitterion + S-adenosyl-L-methionine  (intracellular)
   Genes: FSU_1627

17. ATP:L-methionine S-adenosyltransferase, EC 2.5.1.6
   H2O + ATP + L-methionine zwitterion <-> diphosphate(3-) + S-adenosyl-L-methionine + phosphate  (intracellular)
   Genes: FSU_0038

18. S-Adenosyl-L-methionine:DNA (cytosine-5-)-methyltransferase, EC 2.1.1.37
   H(+) + a DNA 5-methylcytosine + S-adenosyl-L-homocysteine <-> DNA-Cytosines + S-adenosyl-L-methionine  (intracellular)
   Genes: FSU_1379

19. Trimethylaminoacetate:L-homosysteine S-methyltransferase, EC 2.1.1.5
   homocysteine zwitterion + betaine <-> N,N-dimethylglycine zwitterion + L-methionine zwitterion  (intracellular)
   Genes: FSU_1627

20. 5-Methyltetrahydropteroyltri-L-glutamate:L-homocysteine S-methyltransferase, EC 2.1.1.14
   homocysteine zwitterion + 5-methyltetrahydropteroyltri-L-glutamate(4-) <-> tetrahydropteroyltri-L-glutamate(4-) + L-methionine zwitterion  (intracellular)
   Genes: FSU_1627

21. L-cysteate:2-oxoglutarate aminotransferase, EC 2.6.1.1
   2-oxoglutarate + L-cysteate(1-) <-> 3-sulfonatopyruvate(2-) + L-glutamate  (intracellular)
   Genes: FSU_0518

22. 3-sulfino-L-alanine:2-oxoglutarate aminotransferase, EC 2.6.1.-, 2.6.1.1
   2-oxoglutarate + 3-sulfino-L-alanine <-> 3-sulfinyl-pyruvate + L-glutamate  (intracellular)
   Genes: FSU_0518

23. L-Cysteine:2-oxoglutarate aminotransferase, EC 2.6.1.1, 2.6.1.3
   2-oxoglutarate + L-cysteine zwitterion <-> 3-mercaptopyruvate + L-glutamate  (intracellular)
   Genes: FSU_0518

24. L-cysteine:2-oxoglutarate aminotransferase, EC 2.6.1.1
   2-oxoglutarate + L-cysteine zwitterion <-> 3-mercaptopyruvate + glutamate(1-)  (intracellular)
   Genes: FSU_0518